One subsystem of Bacillus_cereus_03BB108_SEED_model (yw595/SEED), a genome-scale metabolic model of Bacillus cereus 03BB108: 12 reactions and 16 genes.
The model file names no subsystems; reactions are grouped by the subsystem or pathway that their identifiers have in BiGG, VMH, KEGG or MetaCyc, so a group may be only a fragment of its pathway.

- O2 + L-Aspartate => H2O2 + H+ + Iminoaspartate in the cytosol. L-aspartate oxidase (EC 1.4.3.16), encoded by peg.2421.
- Glycerone-phosphate + Iminoaspartate => 2 H2O + Phosphate + H+ + Quinolinate in the cytosol. quinolinate synthase (EC 2.5.1.72), encoded by peg.2423.
- 2 H+ + PRPP + Quinolinate => CO2 + PPi + Nicotinate ribonucleotide in the cytosol. Nicotinate-nucleotide:pyrophosphate phosphoribosyltransferase (EC 2.4.2.19), encoded by peg.2422.
- ATP + Nicotinate ribonucleotide <=> PPi + Deamido-NAD in the cytosol. ATP:nicotinamide-nucleotide adenylyltransferase (EC 2.7.7.18), encoded by peg.2520.
- ATP + NH3 + Deamido-NAD => NAD + PPi + AMP in the cytosol. Deamino-NAD+:ammonia ligase (AMP-forming) (EC 6.3.1.5, 6.3.5.1), encoded by peg.4908.
- PPi + Nicotinate ribonucleotide <=> H+ + PRPP + Niacin in the cytosol. Nicotinate D-ribonucleotide:pyrophosphate phosphoribosyltransferase (EC 2.4.2.11), encoded by (peg.1323) or (peg.4467).
- Phosphate + Nicotinate D-ribonucleoside <=> Niacin + Ribose 1-phosphate in the cytosol. Nicotinate D-ribonucleoside:orthophosphate ribosyltransferase (EC 2.4.2.1), encoded by (peg.4813) or (peg.5273).
- Phosphate + N-Ribosylnicotinamide <=> Nicotinamide + Ribose 1-phosphate in the cytosol. N-Ribosylnicotinamide:orthophosphate ribosyltransferase (EC 2.4.2.1), encoded by (peg.4813) or (peg.5273).
- H2O + Nicotinamide => NH3 + Niacin in the cytosol. Nicotinamide amidohydrolase (EC 3.5.1.19, 3.5.1.4), encoded by (peg.4531) or (peg.5343).
- H2O + Nicotinate ribonucleotide => Phosphate + H+ + Nicotinate D-ribonucleoside in the cytosol. Nicotinate D-ribonucleotide phosphohydrolase (EC 3.1.3.5), encoded by (peg.4827) or (peg.203 and peg.836).
- ATP + NAD <=> NADP + ADP in the cytosol. ATP:NAD+ 2'-phosphotransferase (EC 2.7.1.23), encoded by (peg.1948) or (peg.1267).
- H2O + Nicotinamide ribonucleotide => Phosphate + H+ + N-Ribosylnicotinamide in the cytosol. Nicotinamide ribonucleotide phosphohydrolase (EC 3.1.3.5), encoded by (peg.4827) or (peg.203 and peg.836).

Genes: peg.2423, peg.4813, peg.5273, peg.2520, peg.4531, peg.5343, peg.1323, peg.4467, peg.2422, peg.4908, peg.2421, peg.1948, peg.1267, peg.4827, peg.203, peg.836

Subsystem: Nicotinate and nicotinamide metabolism